160.25 (emmamglass/PATHGENN): Nicotinate and nicotinamide metabolism
Organism: Treponema pallidum
13 reactions and 12 genes.
The model file names no subsystems; reactions are grouped by the subsystem or pathway that their identifiers have in BiGG, VMH, KEGG or MetaCyc, so a group may be only a fragment of its pathway.
The model names genes by KEGG entries, such as tpw:TPANIC_0419. These are probably homologs, not this organism's own genes.

1. Nicotinamide ribonucleotide phosphohydrolase, EC 3.1.3.5
   Nicotinamide ribonucleotide + H2O <-> N-Ribosylnicotinamide + Phosphate  (cytosol)
   Genes: tpw:TPANIC_0419 or sfh:SFHH103_02859 or tpa:TP_0104

2. N-Ribosylnicotinamide:orthophosphate ribosyltransferase, EC 2.4.2.1
   Phosphate + N-Ribosylnicotinamide <-> H+ + Nicotinamide + Ribose 1-phosphate  (cytosol)
   Genes: tpa:TP_0734

3. Nicotinamidase, EC 3.5.1.19, 3.5.1.4
   Nicotinamide + H2O <-> NH3 + Niacin  (cytosol)
   Genes: tpw:TPANIC_0696

4. Nicotinate Phosphoribosyltransferase, EC 2.4.2.11
   PPi + Nicotinate ribonucleotide <-> Niacin + PRPP  (cytosol)
   Genes: tpa:TP_0628

5. nicotinate:NADP+ 6-oxidoreductase (hydroxylating), EC 1.17.1.5
   H2O + NADP + Niacin <-> 6-Hydroxynicotinate + NADPH + H+  (cytosol)
   Genes: ag:ABC88397

6. Nicotinate D-ribonucleoside:orthophosphate ribosyltransferase, EC 2.4.2.1
   Nicotinate D-ribonucleoside + Phosphate <-> H+ + Niacin + Ribose 1-phosphate  (cytosol)
   Genes: tpa:TP_0734

7. Nicotinate D-ribonucleotide phosphohydrolase, EC 3.1.3.5
   Nicotinate ribonucleotide + H2O -> Nicotinate D-ribonucleoside + Phosphate  (cytosol)
   Genes: tpw:TPANIC_0419 or sfh:SFHH103_02859 or tpa:TP_0104

8. Rxnbwi-19.X, EC 2.7.1.23
   ATP + NAD <-> NADP + ADP + H+  (cytosol)
   Genes: tpa:TP_0441

9. Atp:Nicotinamide-Nucleotide Adenylyltransferase, Nucleus, EC 2.7.7.1, 2.7.7.18
   ATP + Nicotinamide ribonucleotide <-> NAD + PPi  (cytosol)
   Genes: tpk:JO40_10465 or mul:MUL_3692 or tpa:TP_0741

10. Atp:Nicotinamide-Nucleotide Adenylyltransferase, Nucleus, EC 2.7.7.1, 2.7.7.18
   ATP + Nicotinate ribonucleotide -> Deamido-NAD + PPi  (cytosol)
   Genes: tpk:JO40_10465 or mul:MUL_3692 or tpa:TP_0741

11. Nad(+) Synthase (Glutamine-Hydrolysing), EC 6.3.5.1
   H2O + ATP + L-Glutamine + Deamido-NAD -> NAD + PPi + AMP + L-Glutamate + 2 H+  (cytosol)
   Genes: tph:TPChic_0780

12. Nicotinate-Nucleotide:Pyrophosphate Phosphoribosyltransferase (Carboxylating), EC 2.4.2.19
   CO2 + PPi + Nicotinate ribonucleotide -> Quinolinate + H+ + PRPP  (cytosol)

13. Glycerone Phosphate:Iminosuccinate Alkyltransferase (Cyclizing), EC 2.5.1.72
   2 H2O + Phosphate + H+ + Quinolinate -> Glycerone-phosphate + Iminoaspartate  (cytosol)

Genes: tpw:TPANIC_0419, sfh:SFHH103_02859, tpa:TP_0104, tpa:TP_0628, tpw:TPANIC_0696, tpa:TP_0441, tpk:JO40_10465, mul:MUL_3692, tpa:TP_0741, ag:ABC88397, tph:TPChic_0780, tpa:TP_0734